Sulfur cycle - Sphingomonas sp. LM7
KEGG pathway splm01320
Organism: Sphingomonas sp. LM7 (Prokaryotes > Bacteria > Alphaproteobacteria > Sphingomonas)
Genes are placed on KEGG's reference pathway by orthology. The organism may not use every step.
Class: Pathway map

[Assimilatory sulfate reduction, sulfate => H2S (module M00176, partly present)]
1) Sulfate => Adenylyl sulfate. ATP + Sulfate <=> Diphosphate + Adenylyl sulfate (R00529, EC 2.7.7.4). Catalysed by bifunctional enzyme CysN/CysC: BXU08_19310; sulfate adenylyltransferase subunit 2: BXU08_19315.
2) Adenylyl sulfate => 3'-Phosphoadenylyl sulfate. ATP + Adenylyl sulfate <=> ADP + 3'-Phosphoadenylyl sulfate (R00509, EC 2.7.1.25). Catalysed by bifunctional enzyme CysN/CysC: BXU08_19310.
3) 3'-Phosphoadenylyl sulfate => Sulfite. Thioredoxin + 3'-Phosphoadenylyl sulfate <=> Thioredoxin disulfide + Sulfite + Adenosine 3',5'-bisphosphate (R02021, EC 1.8.4.8). Catalysed by phosphoadenosine phosphosulfate reductase: BXU08_02465.
4) Sulfite => Hydrogen sulfide. Hydrogen sulfide + 3 NADP+ + 3 H2O <=> Sulfite + 3 NADPH + 3 H+ (R00858, EC 1.8.1.2). Catalysed by sulfite reductase (NADPH) hemoprotein beta-component: BXU08_02480.

[Further reactions]
- Hydrogen sulfide => L-Cysteine. O-Acetyl-L-serine + Hydrogen sulfide <=> L-Cysteine + Acetate (R00897, EC 2.5.1.47). Catalysed by cysteine synthase: BXU08_04620, BXU08_07630.

[Modules complete in this genome]
- Cysteine biosynthesis, serine => cysteine (M00021)
